One subsystem of AGORA 1.03 Mitsuokella multacida DSM 20544, a genome-scale metabolic model of Mitsuokella multacida DSM 20544: 13 reactions and 8 genes.

1. 1-deoxy-D-xylulose 5-phosphate synthase, EC 2.2.1.7
   Glyceraldehyde 3-phosphate + proton + pyruvate -> carbon dioxide + 1-deoxy-D-xylulose 5-phosphate  (cytosol)
   Genes: 500635.8.peg.932

2. 1-deoxy-D-xylulose reductoisomerase, reversible
   1-deoxy-D-xylulose 5-phosphate + proton + Nicotinamide adenine dinucleotide phosphate - reduced <-> 2-C-methyl-D-erythritol 4-phosphate + Nicotinamide adenine dinucleotide phosphate  (cytosol)
   Genes: 500635.8.peg.2152

3. 2-C-methyl-D-erythritol 4-phosphate cytidylyltransferase, EC 2.7.7.60
   2-C-methyl-D-erythritol 4-phosphate + CTP + proton -> 4-(cytidine 5-diphospho)-2-C-methyl-D-erythritol + Diphosphate  (cytosol)
   Genes: 500635.8.peg.1561

4. 4-(cytidine 5-diphospho)-2-C-methyl-D-erythritol kinase, EC 2.7.1.148
   4-(cytidine 5-diphospho)-2-C-methyl-D-erythritol + ATP -> 2-phospho-4-(cytidine 5-diphospho)-2-C-methyl-D-erythritol + ADP + proton  (cytosol)
   Genes: 500635.8.peg.1834

5. 2-C-methyl-D-erythritol 2,4-cyclodiphosphate synthase, EC 4.6.1.12
   2-phospho-4-(cytidine 5-diphospho)-2-C-methyl-D-erythritol -> 2-C-methyl-D-erythritol 2,4-cyclodiphosphate + CMP  (cytosol)
   Genes: 500635.8.peg.1562

6. 2C-methyl-D-erythritol 2,4 cyclodiphosphate dehydratase
   2-C-methyl-D-erythritol 2,4-cyclodiphosphate + Nicotinamide adenine dinucleotide - reduced -> 1-hydroxy-2-methyl-2-(E)-butenyl 4-diphosphate + Water + Nicotinamide adenine dinucleotide  (cytosol)
   Genes: 500635.8.peg.2154

7. 1-hydroxy-2-methyl-2-(E)-butenyl 4-diphosphate reductase (dmpp), EC 1.17.1.2
   1-hydroxy-2-methyl-2-(E)-butenyl 4-diphosphate + proton + Nicotinamide adenine dinucleotide - reduced -> Dimethylallyl diphosphate + Water + Nicotinamide adenine dinucleotide  (cytosol)
   Genes: 500635.8.peg.227

8. 4-hydroxy-3-methylbut-2-enyl diphosphate reductase (NADP), reversible
   1-hydroxy-2-methyl-2-(E)-butenyl 4-diphosphate + proton + Nicotinamide adenine dinucleotide phosphate - reduced <-> Dimethylallyl diphosphate + Water + Nicotinamide adenine dinucleotide phosphate  (cytosol)
   Genes: 500635.8.peg.227

9. 1-hydroxy-2-methyl-2-(E)-butenyl 4-diphosphate reductase (ipdp), EC 1.17.1.2
   1-hydroxy-2-methyl-2-(E)-butenyl 4-diphosphate + proton + Nicotinamide adenine dinucleotide - reduced -> Water + Isopentenyl diphosphate + Nicotinamide adenine dinucleotide  (cytosol)
   Genes: 500635.8.peg.227

10. geranylgeranyltranstransferase, EC 2.5.1.81
   2-trans,6-trans,10-trans-geranylgeranyl diphosphate(3-) + Isopentenyl diphosphate -> all-trans-Pentaprenyl diphosphate + Diphosphate  (cytosol)
   Genes: 500635.8.peg.1444

11. trans-pentaprenyltranstransferase, EC 2.5.1.-
   Isopentenyl diphosphate + all-trans-Pentaprenyl diphosphate -> all-trans-Hexaprenyl diphosphate + Diphosphate  (cytosol)
   Genes: 500635.8.peg.1444

12. trans-hexaprenyltranstransferase, EC 2.5.1.-
   all-trans-Hexaprenyl diphosphate + Isopentenyl diphosphate -> all-trans-Heptaprenyl diphosphate + Diphosphate  (cytosol)
   Genes: 500635.8.peg.1444

13. isopentenyl-diphosphateNAD(P)+ oxidoreductase
   1-hydroxy-2-methyl-2-(E)-butenyl 4-diphosphate + proton + Nicotinamide adenine dinucleotide phosphate - reduced -> Water + Isopentenyl diphosphate + Nicotinamide adenine dinucleotide phosphate  (cytosol)
   Genes: 500635.8.peg.227

Subsystem: Terpenoid backbone biosynthesis